Transport, extracellular in Bacteroides fluxus YIT 12057
Subsystem of EMBL GEMs Bacteroides fluxus YIT 12057, a genome-scale metabolic model of Bacteroides fluxus YIT 12057. It holds 33 reactions and 16 genes.
The model file names no subsystems; reactions are grouped by the subsystem or pathway that their identifiers have in BiGG, VMH, KEGG or MetaCyc, so a group may be only a fragment of its pathway.

- Acetaldehyde [extracellular space] ⇌ Acetaldehyde [cytosol]. Acetaldehyde reversible transport, spontaneous (no gene).
- L-Arginine [extracellular space] + H+ [extracellular space] → L-Arginine [cytosol] + H+ [cytosol]. L arganine reversible transport via proton symport, encoded by HMPREF9446_RS06370.
- L-Aspartate [extracellular space] + 3 H+ [extracellular space] → L-Aspartate [cytosol] + 3 H+ [cytosol]. L-asparate transport via proton symport (3 H), encoded by HMPREF9446_RS05920.
- Butyrate (n-C4:0) [extracellular space] + H+ [extracellular space] ⇌ Butyrate (n-C4:0) [cytosol] + H+ [cytosol]. Butyrate transport via proton symport, reversible, no gene assigned.
- Choline [extracellular space] + H+ [extracellular space] ⇌ Choline [cytosol] + H+ [cytosol]. Choline transport via proton symport, encoded by HMPREF9446_RS16015.
- CO2 [extracellular space] ⇌ CO2 [cytosol]. CO2 transporter via diffusion, spontaneous (no gene).
- Deoxyadenosine [extracellular space] + H+ [extracellular space] → Deoxyadenosine [cytosol] + H+ [cytosol]. Deoxyadenosine transport in via proton symport, encoded by HMPREF9446_RS07490.
- Deoxycytidine [extracellular space] + H+ [extracellular space] → Deoxycytidine [cytosol] + H+ [cytosol]. Deoxycytidine transport in via proton symport, encoded by HMPREF9446_RS07490.
- Deoxyguanosine [extracellular space] + H+ [extracellular space] → Deoxyguanosine [cytosol] + H+ [cytosol]. Deoxyguanosine transport in via proton symport, encoded by HMPREF9446_RS07490.
- Deoxyinosine [extracellular space] + H+ [extracellular space] → Deoxyinosine [cytosol] + H+ [cytosol]. Deoxyinosine transport in via proton symport, encoded by HMPREF9446_RS07490.
- ATP [cytosol] + H2O [cytosol] + Deoxyribose [extracellular space] → ADP [cytosol] + H+ [cytosol] + Phosphate [cytosol] + Deoxyribose [cytosol]. Deoxyribose transport via ABC system, no gene assigned.
- Deoxyuridine [extracellular space] + H+ [extracellular space] → Deoxyuridine [cytosol] + H+ [cytosol]. Deoxyuridine transport in via proton symport, encoded by HMPREF9446_RS07490.
- Ethanolamine [extracellular space] ⇌ Ethanolamine [cytosol]. Ethanolamine transport via diffusion  extracellular, no gene assigned.
- L-Fucose [extracellular space] + H+ [extracellular space] ⇌ L-Fucose [cytosol] + H+ [cytosol]. L-fucose transport via proton symport, encoded by fucP.
- Fumarate [extracellular space] + 3 H+ [extracellular space] → Fumarate [cytosol] + 3 H+ [cytosol]. Fumarate transport via proton symport (3 H), encoded by HMPREF9446_RS05920.
- D-Glucose [extracellular space] + H+ [extracellular space] → D-Glucose [cytosol] + H+ [cytosol]. D-glucose transport in via proton symport, encoded by HMPREF9446_RS01995.
- Glycolate [extracellular space] + H+ [extracellular space] ⇌ Glycolate [cytosol] + H+ [cytosol]. Glycolate transport via proton symport, reversible, no gene assigned.
- Guanosine [extracellular space] + H+ [extracellular space] → Guanosine [cytosol] + H+ [cytosol]. Guanosine transport in via proton symport, encoded by HMPREF9446_RS07490.
- H2O [extracellular space] ⇌ H2O [cytosol]. H2O transport via diffusion, spontaneous (no gene).
- Hydrogen sulfide [extracellular space] ⇌ Hydrogen sulfide [cytosol]. H2St, spontaneous (no gene).
- H+ [extracellular space] + Potassium [extracellular space] → H+ [cytosol] + Potassium [cytosol]. Potassium reversible transport  via proton symport, encoded by HMPREF9446_RS04820 or HMPREF9446_RS05005 or (HMPREF9446_RS04820 and HMPREF9446_RS04825).
- H+ [extracellular space] + Lactose [extracellular space] ⇌ H+ [cytosol] + Lactose [cytosol]. Lactose transport via proton symport, no gene assigned.
- 3 H+ [extracellular space] + L-Malate [extracellular space] → 3 H+ [cytosol] + L-Malate [cytosol]. Malate transport via proton symport (3 H), encoded by HMPREF9446_RS05920.
- Sodium [cytosol] + H+ [extracellular space] → H+ [cytosol] + Sodium [extracellular space]. Sodium proton antiporter  HNA is 11, encoded by HMPREF9446_RS02215 or nhaA or nhaC or HMPREF9446_RS04380.
- Ammonium [extracellular space] ⇌ Ammonium [cytosol]. Ammonia reversible transport, spontaneous (no gene).
- O2 [extracellular space] ⇌ O2 [cytosol]. O2 transport  diffusion, spontaneous (no gene).
- H+ [extracellular space] + Phosphate [extracellular space] ⇌ H+ [cytosol] + Phosphate [cytosol]. Phosphate reversible transport via symport, encoded by HMPREF9446_RS04025 or HMPREF9446_RS13660.
- 2 Sodium [extracellular space] + Sulfate [extracellular space] → 2 Sodium [cytosol] + Sulfate [cytosol]. SO4t4 2, encoded by HMPREF9446_RS07520.
- Spermidine [cytosol] + H+ [extracellular space] → H+ [cytosol] + Spermidine [extracellular space]. Spermidine transport out via proton antiport, no gene assigned.
- 3 H+ [extracellular space] + Succinate [extracellular space] → 3 H+ [cytosol] + Succinate [cytosol]. Succintate transport via proton symport (3 H), encoded by HMPREF9446_RS05920.
- H+ [extracellular space] + Succinate [extracellular space] ⇌ H+ [cytosol] + Succinate [cytosol]. Succinate transport via proton symport, encoded by HMPREF9446_RS05920.
- H+ [extracellular space] + Uridine [extracellular space] → H+ [cytosol] + Uridine [cytosol]. Uridine transport in via proton symport, encoded by HMPREF9446_RS07490.
- H+ [extracellular space] + Xanthosine [extracellular space] ⇌ H+ [cytosol] + Xanthosine [cytosol]. Xanthosine transport in via proton symport, encoded by HMPREF9446_RS07490.